Lipid Metabolism in an organism or community that the file does not name
Subsystem of GCF_040093915.1 (pascalaldo/bigg_models_data), a genome-scale metabolic model of an organism or community that the file does not name. It holds 3 reactions and 3 genes.
The model file names no subsystems; reactions are grouped by the subsystem or pathway that their identifiers have in BiGG, VMH, KEGG or MetaCyc, so a group may be only a fragment of its pathway.

1. Glycerate kinase (GLYCK_1)
   ATP + (R)-Glycerate => 3-Phospho-D-glycerate + ADP + H+  (cytosol)
   Genes: CLOINNGCF_040093915_02250

2. Glycerol kinase (reversible) (GLYK1)
   ATP + Glycerol => ADP + Glycerol 3-phosphate + H+  (cytosol)
   Genes: CLOINNGCF_040093915_09980

3. NAD diphosphatase, peroxisomal (NADDPp_1)
   H2O + NAD+ <=> AMP + NMN + 2 H+  (cytosol)
   Genes: CLOINNGCF_040093915_11620